filtered-Reactions.tbl (DriesClose/Validation-PaRMMoSaHN): methylglyoxal degradation III
Organism: an organism or community that the file does not name
26 reactions and 6 genes.

reaction | equation | compartment | EC | gene rule | PMID
rxn00763_c0: Glycerol:NAD+ oxidoreductase | NAD + Glycerol <-> H+ + NADH + D-Glyceraldehyde | cytosol | 1.1.1.1 | EABAIN_01540 or EABAIN_01890 or EABAIN_06590 or EABAIN_10490 or EABAIN_11850 | -
rxn00765_c0: Glycerol:NADP+ oxidoreductase | NADP + Glycerol <-> H+ + NADPH + D-Glyceraldehyde | cytosol | 1.1.1.21, 1.1.1.139 | EABAIN_01540 or EABAIN_01890 or EABAIN_06590 or EABAIN_10490 or EABAIN_11850 | -
rxn01043_c0: Xylitol:NADP+ oxidoreductase | NADP + Xylitol <-> H+ + NADPH + Xylose | cytosol | 1.1.1.21, 1.1.1.139 | EABAIN_01540 or EABAIN_01890 or EABAIN_06590 or EABAIN_10490 | -
rxn01290_c0: L-Arabitol:NAD+ 1-oxidoreductase | NAD + L-Lyxitol <-> H+ + NADH + L-Arabinose | cytosol | 1.1.1.21, 1.1.1.139 | EABAIN_01540 or EABAIN_01890 or EABAIN_06590 or EABAIN_10490 | -
rxn01291_c0: L-Arabitol:NADP+ 1-oxidoreductase | NADP + L-Lyxitol <-> H+ + NADPH + L-Arabinose | cytosol | 1.1.1.21, 1.1.1.139 | EABAIN_01540 or EABAIN_01890 or EABAIN_06590 or EABAIN_10490 | -
rxn01310_c0: D-Glucitol:NADP+ 1-oxidoreductase | NADP + Sorbitol <-> H+ + D-Glucose + NADPH | cytosol | 1.1.1.21, 1.1.1.139 | EABAIN_01540 or EABAIN_01890 or EABAIN_06590 or EABAIN_10490 | -
rxn01879_c0: Propane-1,2-diol:NAD+ 1-oxidoreductase | NADP + 1,2-Propanediol <-> H+ + NADPH + Lactaldehyde | cytosol | 1.1.1.21, 1.1.1.139 | EABAIN_01540 or EABAIN_01890 or EABAIN_06590 or EABAIN_09850 or EABAIN_10490 | -
rxn01835_c0: Lactaldehyde:NAD+ 1-oxidoreductase | NAD + Lactaldehyde <-> H+ + NADH + 2-Oxopropanal | cytosol | 1.1.1.21, 1.1.1.139 | EABAIN_01540 or EABAIN_01890 or EABAIN_06590 or EABAIN_10490 | -
rxn01831_c0: (R)-Lactaldehyde:NAD+ oxidoreductase | NAD + D-Lactaldehyde <-> H+ + NADH + 2-Oxopropanal | cytosol | 1.1.1.21, 1.1.1.139 | EABAIN_01540 or EABAIN_01890 or EABAIN_06590 or EABAIN_10490 | -
rxn15341_c0: Lactaldehyde:NAD+ 1-oxidoreductase | NAD + L-Lactaldehyde <-> H+ + NADH + 2-Oxopropanal | cytosol | 1.1.1.21, 1.1.1.139 | EABAIN_01540 or EABAIN_01890 or EABAIN_06590 or EABAIN_10490 | -
rxn06252_c0: Alditol:NAD+ 1-oxidoreductase | NAD + Alditol <-> H+ + NADH + Aldose | cytosol | 1.1.1.21, 1.1.1.139 | EABAIN_01540 or EABAIN_01890 or EABAIN_06590 or EABAIN_10490 | -
rxn06253_c0: Alditol:NADP+ 1-oxidoreductase | NADP + Alditol <-> H+ + NADPH + Aldose | cytosol | 1.1.1.21, 1.1.1.139 | EABAIN_01540 or EABAIN_01890 or EABAIN_06590 or EABAIN_10490 | -
rxn11551_c0: galactitol:NAD+ 1-oxidoreductase | H+ + NADH + Galactose <-> NAD + Dulcose | cytosol | 1.1.1.21, 1.1.1.139 | EABAIN_01540 or EABAIN_01890 or EABAIN_06590 or EABAIN_10490 | -
rxn11552_c0: galactitol:NADP+ 1-oxidoreductase | H+ + NADPH + Galactose <-> NADP + Dulcose | cytosol | 1.1.1.21, 1.1.1.139 | EABAIN_01540 or EABAIN_01890 or EABAIN_06590 or EABAIN_10490 | -
rxn15122_c0: galactitol:NAD+ 1-oxidoreductase | H+ + NADH + beta D-Galactose <-> NAD + Dulcose | cytosol | 1.1.1.21, 1.1.1.139 | EABAIN_01540 or EABAIN_01890 or EABAIN_06590 or EABAIN_10490 | -
rxn15123_c0: galactitol:NAD+ 1-oxidoreductase | H+ + NADH + alpha-D-Galactose <-> NAD + Dulcose | cytosol | 1.1.1.21, 1.1.1.139 | EABAIN_01540 or EABAIN_01890 or EABAIN_06590 or EABAIN_10490 | -
rxn15126_c0: galactitol:NADP+ 1-oxidoreductase | H+ + NADPH + beta D-Galactose <-> NADP + Dulcose | cytosol | 1.1.1.21, 1.1.1.139 | EABAIN_01540 or EABAIN_01890 or EABAIN_06590 or EABAIN_10490 | -
rxn15127_c0: galactitol:NADP+ 1-oxidoreductase | H+ + NADPH + alpha-D-Galactose <-> NADP + Dulcose | cytosol | 1.1.1.21, 1.1.1.139 | EABAIN_01540 or EABAIN_01890 or EABAIN_06590 or EABAIN_10490 | -
rxn15189_c0: xylitol:NADP+ oxidoreductase | NADP + Xylitol <-> H+ + NADPH + alpha-D-Xylose | cytosol | 1.1.1.21, 1.1.1.139 | EABAIN_01540 or EABAIN_01890 or EABAIN_06590 or EABAIN_10490 | -
rxn15190_c0: xylitol:NADP+ oxidoreductase | NADP + Xylitol <-> H+ + NADPH + beta-D-Xylose | cytosol | 1.1.1.21, 1.1.1.139 | EABAIN_01540 or EABAIN_01890 or EABAIN_06590 or EABAIN_10490 | -
rxn15238_c0: L-Arabitol:NAD+ 1-oxidoreductase | NAD + L-Lyxitol <-> H+ + NADH + beta-L-Arabinose | cytosol | 1.1.1.21, 1.1.1.139 | EABAIN_01540 or EABAIN_01890 or EABAIN_06590 or EABAIN_10490 | -
rxn15240_c0: L-Arabitol:NADP+ 1-oxidoreductase | NADP + L-Lyxitol <-> H+ + NADPH + beta-L-Arabinose | cytosol | 1.1.1.21, 1.1.1.139 | EABAIN_01540 or EABAIN_01890 or EABAIN_06590 or EABAIN_10490 | -
rxn15239_c0: L-Arabitol:NAD+ 1-oxidoreductase | NAD + L-Lyxitol <-> H+ + NADH + alpha-L-Arabinose | cytosol | 1.1.1.21, 1.1.1.139 | EABAIN_01540 or EABAIN_01890 or EABAIN_06590 or EABAIN_10490 | -
rxn15241_c0: L-Arabitol:NADP+ 1-oxidoreductase | NADP + L-Lyxitol <-> H+ + NADPH + alpha-L-Arabinose | cytosol | 1.1.1.21, 1.1.1.139 | EABAIN_01540 or EABAIN_01890 or EABAIN_06590 or EABAIN_10490 | -
rxn15345_c0: Propane-1,2-diol:NAD+ 1-oxidoreductase | NADP + (2S)-propane-1,2-diol <-> H+ + NADPH + L-Lactaldehyde | cytosol | 1.1.1.21, 1.1.1.139 | EABAIN_01540 or EABAIN_01890 or EABAIN_06590 or EABAIN_09850 or EABAIN_10490 | -
rxn15346_c0: Propane-1,2-diol:NAD+ 1-oxidoreductase | NADP + (R)-1,2-Propanediol <-> H+ + NADPH + D-Lactaldehyde | cytosol | 1.1.1.21, 1.1.1.139 | EABAIN_01540 or EABAIN_01890 or EABAIN_06590 or EABAIN_10490 | -